One subsystem of Lactobacillus salivarius strain L21 (Tjmoutinho/Lactobacillus), a genome-scale metabolic model of Ligilactobacillus salivarius: 18 reactions and 5 genes.
The model file names no subsystems; reactions are grouped by the subsystem or pathway that their identifiers have in BiGG, VMH, KEGG or MetaCyc, so a group may be only a fragment of its pathway.

- NADH + 2 H+ + (2E)-Dodecenoyl-[acp] → NAD + Dodecanoyl-ACP in the cytosol. Dodecanoyl-[acyl-carrier protein]:malonyl-CoA C-acyltransferase(decarboxylating, oxoacyl- and enoyl-reducing) (EC 1.3.1.9, 2.3.1.86), encoded by 1624__SBML_DOT3SBML_DOT__peg_._91.
- Dodecanoyl-ACP + Malonyl-acyl-carrierprotein- → CO2 + 3-oxotetradecanoyl-acp + ACP in the cytosol. dodecanoyl-[acyl-carrier-protein]:malonyl-[acyl-carrier-protein] C-acyltransferase (decarboxylating) (EC 2.3.1.179, 2.3.1.180, 2.3.1.41), encoded by (1624__SBML_DOT3SBML_DOT__peg_._81 or 1624__SBML_DOT3SBML_DOT__peg_._966) and 1624__SBML_DOT3SBML_DOT__peg_._85.
- CoA + H+ + hexadecanoyl-acp ⇌ Palmitoyl-CoA + ACP in the cytosol. [Acyl-carrier-protein] acetyltransferase, encoded by 1624__SBML_DOT3SBML_DOT__peg_._83.
- H+ + Malonyl-CoA + ACP ⇌ CoA + Malonyl-acyl-carrierprotein- in the cytosol. Malonyl-CoA:[acyl-carrier-protein] S-malonyltransferase (EC 2.3.1.39, 2.3.1.85, 2.3.1.86), encoded by 1624__SBML_DOT3SBML_DOT__peg_._83.
- Butyryl-ACP + Malonyl-acyl-carrierprotein- → CO2 + 3-Oxohexanoyl-[acp] + ACP in the cytosol. butyryl-[acyl-carrier protein]:malonyl-[acyl-carrier-protein] C-acyltransferase (decarboxylating) (EC 2.3.1.179, 2.3.1.180, 2.3.1.41), encoded by (1624__SBML_DOT3SBML_DOT__peg_._81 or 1624__SBML_DOT3SBML_DOT__peg_._966) and 1624__SBML_DOT3SBML_DOT__peg_._85.
- Acetyl-CoA + ACP ⇌ CoA + Acetyl-ACP in the cytosol. acetyl-CoA:[acyl-carrier-protein] S-acetyltransferase (EC 2.3.1.179, 2.3.1.180, 2.3.1.38), encoded by (1624__SBML_DOT3SBML_DOT__peg_._81 or 1624__SBML_DOT3SBML_DOT__peg_._966) and 1624__SBML_DOT3SBML_DOT__peg_._85.
- Malonyl-acyl-carrierprotein- + Acetyl-ACP → CO2 + Acetoacetyl-ACP + ACP in the cytosol. Acyl-[acyl-carrier-protein]:malonyl-[acyl-carrier-protein] C-acyltransferase (decarboxylating) (EC 2.3.1.179, 2.3.1.180, 2.3.1.41), encoded by (1624__SBML_DOT3SBML_DOT__peg_._81 or 1624__SBML_DOT3SBML_DOT__peg_._966) and 1624__SBML_DOT3SBML_DOT__peg_._85.
- H+ + Hexanoyl-ACP + Malonyl-acyl-carrierprotein- → CO2 + 3-oxooctanoyl-acp + ACP in the cytosol. hexanoyl-[acyl-carrier protein]:malonyl-[acyl-carrier-protein] C-acyltransferase (decarboxylating) (EC 2.3.1.179, 2.3.1.180, 2.3.1.41), encoded by (1624__SBML_DOT3SBML_DOT__peg_._81 or 1624__SBML_DOT3SBML_DOT__peg_._966) and 1624__SBML_DOT3SBML_DOT__peg_._85.
- Decanoyl-ACP + Malonyl-acyl-carrierprotein- → CO2 + 3-oxododecanoyl-acp + ACP in the cytosol. Decanoyl-[acyl-carrier protein]:malonyl-[acyl-carrier-protein] C-acyltransferase (decarboxylating) (EC 2.3.1.179, 2.3.1.180, 2.3.1.41), encoded by (1624__SBML_DOT3SBML_DOT__peg_._81 or 1624__SBML_DOT3SBML_DOT__peg_._966) and 1624__SBML_DOT3SBML_DOT__peg_._85.
- Myristoyl-ACP + Malonyl-acyl-carrierprotein- → CO2 + 3-oxohexadecanoyl-acp + ACP in the cytosol. Tetradecanoyl-[acyl-carrier protein]:malonyl-[acyl-carrier-protein] C-acyltransferase (decarboxylating) (EC 2.3.1.179, 2.3.1.180, 2.3.1.41), encoded by (1624__SBML_DOT3SBML_DOT__peg_._81 or 1624__SBML_DOT3SBML_DOT__peg_._966) and 1624__SBML_DOT3SBML_DOT__peg_._85.
- Octanoyl-ACP + Malonyl-acyl-carrierprotein- → CO2 + 3-oxodecanoyl-acp + ACP in the cytosol. Octanoyl-[acyl-carrier protein]:malonyl-[acyl-carrier-protein] C-acyltransferase (decarboxylating) (EC 2.3.1.179, 2.3.1.180, 2.3.1.41), encoded by (1624__SBML_DOT3SBML_DOT__peg_._81 or 1624__SBML_DOT3SBML_DOT__peg_._966) and 1624__SBML_DOT3SBML_DOT__peg_._85.
- NADH + 2 H+ + (2E)-Decenoyl-[acp] → NAD + Decanoyl-ACP in the cytosol. Decanoyl-[acyl-carrier protein]:malonyl-CoA C-acyltransferase(decarboxylating, oxoacyl- and enoyl-reducing) (EC 1.3.1.9, 2.3.1.86), encoded by 1624__SBML_DOT3SBML_DOT__peg_._91.
- NADH + 2 H+ + But-2-enoyl-[acyl-carrier protein] → NAD + Butyryl-ACP in the cytosol. Butyryl-[acyl-carrier protein]:malonyl-CoA C-acyltransferase(decarboxylating, oxoacyl- and enoyl-reducing) (EC 1.3.1.9, 2.3.1.86), encoded by 1624__SBML_DOT3SBML_DOT__peg_._91.
- NADH + H+ + (2E)-Octadecenoyl-[acp] ⇌ NAD + Stearoyl-[acyl-carrier protein] in the cytosol. rxn07579 (EC 1.3.1.-, 1.3.1.9), encoded by 1624__SBML_DOT3SBML_DOT__peg_._91.
- NADH + H+ + (2E)-Octenoyl-[acp] → NAD + Octanoyl-ACP in the cytosol. Octanoyl-[acyl-carrier protein]:malonyl-CoA C-acyltransferase(decarboxylating, oxoacyl- and enoyl-reducing) (EC 1.3.1.9, 2.3.1.86), encoded by 1624__SBML_DOT3SBML_DOT__peg_._91.
- NADH + H+ + (2E)-Hexadecenoyl-[acp] → NAD + hexadecanoyl-acp in the cytosol. Hexadecanoyl-[acyl-carrier protein]:malonyl-CoA C-acyltransferase(decarboxylating, oxoacyl- and enoyl-reducing) (EC 1.3.1.9, 2.3.1.86), encoded by 1624__SBML_DOT3SBML_DOT__peg_._91.
- NADH + 2 H+ + (2E)-Tetradecenoyl-[acp] → NAD + Myristoyl-ACP in the cytosol. Tetradecanoyl-[acyl-carrier protein]:malonyl-CoA C-acyltransferase(decarboxylating, oxoacyl- and enoyl-reducing) (EC 1.3.1.9, 2.3.1.86), encoded by 1624__SBML_DOT3SBML_DOT__peg_._91.
- NADH + H+ + (2E)-Hexenoyl-[acp] → NAD + Hexanoyl-ACP in the cytosol. Hexanoyl-[acyl-carrier protein]:malonyl-CoA C-acyltransferase(decarboxylating, oxoacyl- and enoyl-reducing) (EC 1.3.1.9, 2.3.1.86), encoded by 1624__SBML_DOT3SBML_DOT__peg_._91.

Genes: 1624__SBML_DOT3SBML_DOT__peg_._81, 1624__SBML_DOT3SBML_DOT__peg_._966, 1624__SBML_DOT3SBML_DOT__peg_._85, 1624__SBML_DOT3SBML_DOT__peg_._91, 1624__SBML_DOT3SBML_DOT__peg_._83

Subsystem: Fatty acid biosynthesis